Cardiolipin Biosynthesis CL(14:0/16:0/18:1(11Z)/18:1(11Z)) (SMP0008162, PW009020)

Organism: Saccharomyces cerevisiae
Category: Metabolic

Reactions and transport
1. Hydrogen Ion + Glycerone phosphate + NADPH => NADP + Glycerol 3-phosphate
2. (2E)-Hexadecenoyl-CoA + Glycerol 3-phosphate => Coenzyme A + 1-palmitoylglycerol 3-phosphate; enzyme: Glycerol-3-phosphate O-acyltransferase (GPT2, SCT1)
3. Palmityl-CoA + 1-palmitoylglycerol 3-phosphate => Coenzyme A + PA(14:0/16:0); enzyme: oleoyl-CoA: lysophosphatidate acyltransferase (LOA1, ALE1, TGL4, SLC1, TGL5)
4. Transport: PA(14:0/16:0) [Mitochondrial Outer Membrane] => PA(14:0/16:0) [Inner Membrane]; transporter: Ups1/Mdm35p heterodimer (UPS1, MDM35)
5. Transport: PA(14:0/16:0) [Endoplasmic Reticulum] => PA(14:0/16:0) [Mitochondrial Outer Membrane]; transporter: ERMES COMPLEX (MMM1, MDM12, MDM10, MDM34)
6. Cytidine triphosphate + Hydrogen Ion + PA(14:0/16:0) => CDP-DG(14:0/16:0) + Pyrophosphate; enzyme: Phosphatidate cytidylyltransferase (CDS1, TAM41); EC 2.7.7.41
7. CDP-DG(14:0/16:0) + Glycerol 3-phosphate => PGP(14:0/16:0) + Cytidine monophosphate + Hydrogen Ion; enzyme: CDP-diacylglycerol--glycerol-3-phosphate 3-phosphatidyltransferase (PGS1); EC 2.7.8.5
8. PGP(14:0/16:0) + Water => PG(14:0/16:0) + Phosphate; enzyme: Phosphatidylglycerophosphatase GEP4, mitochondrial (GEP4); EC 3.1.3.27
9. PG(14:0/16:0) + CDP-DG(18:1(11Z)/18:1(11Z)) => Cytidine monophosphate + Hydrogen Ion + CL(14:0/16:0/18:1(11Z)/18:1(11Z)); enzyme: Cardiolipin synthase (CMP-forming) (CRD1); EC 2.7.8.41
10. CL(14:0/16:0/18:1(11Z)/18:1(11Z)) => CL(14:0/16:0/18:1(11Z)/18:1(11Z)) (the change is not specified)
11. CL(14:0/16:0/18:1(11Z)/18:1(11Z)) => 1-MLCL(0:0/16:0/16:0/16:0); enzyme: lipase Cldp1 (CENPK1137D_3078)
12. 1-MLCL(0:0/16:0/16:0/16:0) => 2-MLCL(16:0/16:0/16:0/0:0)
13. 2-MLCL(16:0/16:0/16:0/0:0) => 2-MLCL(16:0/16:0/16:0/0:0) (the change is not specified)
14. 2-MLCL(16:0/16:0/16:0/0:0) => CL(14:0/16:0/18:1(11Z)/18:1(11Z)); enzyme: transacylase Taz1p (CENPK1137D_1833)

Proteins
Glycerol-3-phosphate O-acyltransferase 2 (GPT2, P36148); Glycerol-3-phosphate O-acyltransferase 1 (SCT1, P32784); acyl-CoA:lyso-phospholipid acyltransferase (ALE1, Q08548); Probable 1-acyl-sn-glycerol-3-phosphate acyltransferase (SLC1, P33333); Lipase 4 (TGL4, P36165); Lysophosphatidic acid:oleoyl-CoA acyltransferase 1 (LOA1, Q06508); Lipase 5 (TGL5, Q12043); CDP-diacylglycerol--glycerol-3-phosphate 3-phosphatidyltransferase (PGS1, P25578); Phosphatidate cytidylyltransferase, mitochondrial (TAM41, P53230); Phosphatidylglycerophosphatase GEP4, mitochondrial (GEP4, P38812); Protein UPS1, mitochondrial (UPS1, Q05776); Mitochondrial distribution and morphology protein 34 (MDM34, P53083); Phosphatidate cytidylyltransferase (CDS1, P38221); Mitochondrial distribution and morphology protein 35 (MDM35, O60200); Maintenance of mitochondrial morphology protein 1 (MMM1, P41800); Mitochondrial distribution and morphology protein 10 (MDM10, P18409); Mitochondrial distribution and morphology protein 12 (MDM12, Q92328); Cardiolipin synthase (CMP-forming) (CRD1, Q07560); lipase Cldp1 (CENPK1137D_3078, N1P9W4); transacylase Taz1p (CENPK1137D_1833, N1NWI7)

Metabolites
(2E)-Hexadecenoyl-CoA; 1-MLCL(0:0/16:0/16:0/16:0); 1-palmitoylglycerol 3-phosphate; 2-MLCL(16:0/16:0/16:0/0:0); CDP-DG(14:0/16:0); CDP-DG(18:1(11Z)/18:1(11Z)); CL(14:0/16:0/18:1(11Z)/18:1(11Z)); Coenzyme A; Cytidine monophosphate; Cytidine triphosphate; Glycerol 3-phosphate; Glycerone phosphate; Hydrogen Ion; NADP; NADPH; PA(14:0/16:0); PG(14:0/16:0); PGP(14:0/16:0); Palmityl-CoA; Phosphate; Pyrophosphate; Water

Summary
The biosynthesis of cardiolipin (CL) begins in the endoplasmic reticulum. Glycerone phosphate interacts with an NADPH resulting in the release of NADP and glycerol 3-phosphate. Glycerol 3-phosphate reacts with glycerol-3-phosphate O-acyltransferase resulting in the release of 1-acyl-sn-glycerol 3-phosphate (lysophosphatidic acid or LysoPA). The resulting compound reacts with an acyl-CoA via lysophosphatidate acyltransferase, resulting in the release of a phosphatidic acid (PA or 1,2-diacyl-sn-glycerol 3-phosphate). Phosphatidic acid is transported to the mitochondrial outer membrane. Once in, it gets transported into the mitochondrial inner membrane. The phosphatidic acid reacts with cytidine triphosphate through a phosphatidate cytidyltransferase resulting in the release of a CDP-diacylglycerol (CDP-DG). The resulting compound reacts with a glycerol 3-phosphate through a CDP-diacylglycerol-glycerol-3-phosphate 3-phosphatidyltransferase resulting in the release of cytidine monophosphate and phosphatidylglycerophosphate (PGP). PGP reacts with phosphatidylglycerophosphatase GEP4 resulting in the release of phosphatidylglycerol (PG). PG reacts with a CDP-DG through a cardiolipin synthase resulting in the release of CL and cytidine monophosphate. Cardiolipin remodelling begins with the removal of an acyl chain to form 1-monolysocardiolipin (1-MLCL) via the lipase Cld1p. This is followed by the enzyme Taz1p transferring an acyl chain from a phospholipid (e.g. phosphatidylcholine) to reform cardiolipin.